Pathway: Metabolic pathways - Silurus meridionalis (southern catfish) (part 1 of 14)
KEGG pathway smeo01100
Organism: Silurus meridionalis (southern catfish) (Eukaryotes > Animals > Fishes > Siluriformes)
Genes are placed on KEGG's reference pathway by orthology. The organism may not use every step.
Class: Pathway map

[Fatty acid biosynthesis, elongation (module M00083, complete in this genome)]
1. Acetyl-[acyl-carrier protein] + Malonyl-[acyl-carrier protein] <=> Acetoacetyl-[acp]. Acetyl-[acyl-carrier protein] + Malonyl-[acyl-carrier protein] <=> Acetoacetyl-[acp] + CO2 + Acyl-carrier protein (R04355, EC 2.3.1.179, 2.3.1.85). Catalysed by fatty acid synthase, animal type: fasn (124389005); 3-oxoacyl-[acyl-carrier-protein] synthase II: oxsm (124376073).
2. Acetoacetyl-[acp] <=> (3R)-3-Hydroxybutanoyl-[acyl-carrier protein]. (3R)-3-Hydroxybutanoyl-[acyl-carrier protein] + NADP+ <=> Acetoacetyl-[acp] + NADPH + H+ (R04533, EC 2.3.1.85, 1.1.1.-). Catalysed by fatty acid synthase, animal type: fasn; carbonyl reductase 4 / 3-oxoacyl-[acyl-carrier protein] reductase beta subunit: cbr4 (124377292).
3. (3R)-3-Hydroxybutanoyl-[acyl-carrier protein] <=> But-2-enoyl-[acyl-carrier protein]. (3R)-3-Hydroxybutanoyl-[acyl-carrier protein] <=> But-2-enoyl-[acyl-carrier protein] + H2O (R04428, EC 2.3.1.85, 4.2.1.-). Catalysed by fatty acid synthase, animal type: fasn; 3-hydroxyacyl-thioester dehydratase, animal type: 124402136.
4. But-2-enoyl-[acyl-carrier protein] <=> Butyryl-[acp]. Butyryl-[acp] + NADP+ <=> But-2-enoyl-[acyl-carrier protein] + NADPH + H+ (R04430, EC 2.3.1.85, 1.3.1.-). Catalysed by fatty acid synthase, animal type: fasn; mitochondrial enoyl-[acyl-carrier protein] reductase / trans-2-enoyl-CoA reductase: mecr (124383770).
5. Butyryl-[acp] + Malonyl-[acyl-carrier protein] <=> 3-Oxohexanoyl-[acp]. Butyryl-[acp] + Malonyl-[acyl-carrier protein] <=> 3-Oxohexanoyl-[acp] + CO2 + Acyl-carrier protein (R04952, EC 2.3.1.179, 2.3.1.85). Catalysed by fatty acid synthase, animal type: fasn; 3-oxoacyl-[acyl-carrier-protein] synthase II: oxsm.
6. 3-Oxohexanoyl-[acp] <=> (3R)-3-Hydroxyhexanoyl-[acyl-carrier protein]. (3R)-3-Hydroxyhexanoyl-[acyl-carrier protein] + NADP+ <=> 3-Oxohexanoyl-[acp] + NADPH + H+ (R04953, EC 2.3.1.85, 1.1.1.-). Catalysed by fatty acid synthase, animal type: fasn; carbonyl reductase 4 / 3-oxoacyl-[acyl-carrier protein] reductase beta subunit: cbr4.
7. (3R)-3-Hydroxyhexanoyl-[acyl-carrier protein] <=> trans-Hex-2-enoyl-[acp]. (3R)-3-Hydroxyhexanoyl-[acyl-carrier protein] <=> trans-Hex-2-enoyl-[acp] + H2O (R04954, EC 2.3.1.85, 4.2.1.-). Catalysed by fatty acid synthase, animal type: fasn; 3-hydroxyacyl-thioester dehydratase, animal type: 124402136.
8. trans-Hex-2-enoyl-[acp] <=> Hexanoyl-[acp]. Hexanoyl-[acp] + NADP+ <=> trans-Hex-2-enoyl-[acp] + NADPH + H+ (R04956, EC 2.3.1.85, 1.3.1.-). Catalysed by fatty acid synthase, animal type: fasn; mitochondrial enoyl-[acyl-carrier protein] reductase / trans-2-enoyl-CoA reductase: mecr.
9. Hexanoyl-[acp] + Malonyl-[acyl-carrier protein] <=> 3-Oxooctanoyl-[acp]. Hexanoyl-[acp] + Malonyl-[acyl-carrier protein] <=> 3-Oxooctanoyl-[acp] + CO2 + Acyl-carrier protein (R04957, EC 2.3.1.179, 2.3.1.85). Catalysed by fatty acid synthase, animal type: fasn; 3-oxoacyl-[acyl-carrier-protein] synthase II: oxsm.
10. 3-Oxooctanoyl-[acp] <=> (3R)-3-Hydroxyoctanoyl-[acyl-carrier protein]. (3R)-3-Hydroxyoctanoyl-[acyl-carrier protein] + NADP+ <=> 3-Oxooctanoyl-[acp] + NADPH + H+ (R04536, EC 2.3.1.85, 1.1.1.-). Catalysed by fatty acid synthase, animal type: fasn; carbonyl reductase 4 / 3-oxoacyl-[acyl-carrier protein] reductase beta subunit: cbr4.
11. (3R)-3-Hydroxyoctanoyl-[acyl-carrier protein] <=> trans-Oct-2-enoyl-[acp]. (3R)-3-Hydroxyoctanoyl-[acyl-carrier protein] <=> trans-Oct-2-enoyl-[acp] + H2O (R04537, EC 2.3.1.85, 4.2.1.-). Catalysed by fatty acid synthase, animal type: fasn; 3-hydroxyacyl-thioester dehydratase, animal type: 124402136.
12. trans-Oct-2-enoyl-[acp] <=> Octanoyl-[acp]. Octanoyl-[acp] + NADP+ <=> trans-Oct-2-enoyl-[acp] + NADPH + H+ (R04959, EC 2.3.1.85, 1.3.1.-). Catalysed by fatty acid synthase, animal type: fasn; mitochondrial enoyl-[acyl-carrier protein] reductase / trans-2-enoyl-CoA reductase: mecr.
13. Octanoyl-[acp] + Malonyl-[acyl-carrier protein] <=> 3-Oxodecanoyl-[acp]. Octanoyl-[acp] + Malonyl-[acyl-carrier protein] <=> 3-Oxodecanoyl-[acp] + CO2 + Acyl-carrier protein (R04960, EC 2.3.1.179, 2.3.1.85). Catalysed by fatty acid synthase, animal type: fasn; 3-oxoacyl-[acyl-carrier-protein] synthase II: oxsm.
14. 3-Oxodecanoyl-[acp] <=> (3R)-3-Hydroxydecanoyl-[acyl-carrier protein]. (3R)-3-Hydroxydecanoyl-[acyl-carrier protein] + NADP+ <=> 3-Oxodecanoyl-[acp] + NADPH (R04534, EC 2.3.1.85, 1.1.1.-). Catalysed by fatty acid synthase, animal type: fasn; carbonyl reductase 4 / 3-oxoacyl-[acyl-carrier protein] reductase beta subunit: cbr4.
15. (3R)-3-Hydroxydecanoyl-[acyl-carrier protein] <=> trans-Dec-2-enoyl-[acp]. (3R)-3-Hydroxydecanoyl-[acyl-carrier protein] <=> trans-Dec-2-enoyl-[acp] + H2O (R04535, EC 2.3.1.85, 4.2.1.-). Catalysed by fatty acid synthase, animal type: fasn; 3-hydroxyacyl-thioester dehydratase, animal type: 124402136.
16. trans-Dec-2-enoyl-[acp] <=> Decanoyl-[acp]. Decanoyl-[acp] + NADP+ <=> trans-Dec-2-enoyl-[acp] + NADPH + H+ (R04962, EC 2.3.1.85, 1.3.1.-). Catalysed by fatty acid synthase, animal type: fasn; mitochondrial enoyl-[acyl-carrier protein] reductase / trans-2-enoyl-CoA reductase: mecr.
17. Decanoyl-[acp] + Malonyl-[acyl-carrier protein] <=> 3-Oxododecanoyl-[acp]. Decanoyl-[acp] + Malonyl-[acyl-carrier protein] <=> 3-Oxododecanoyl-[acp] + CO2 + Acyl-carrier protein (R04963, EC 2.3.1.179, 2.3.1.85). Catalysed by fatty acid synthase, animal type: fasn; 3-oxoacyl-[acyl-carrier-protein] synthase II: oxsm.
18. 3-Oxododecanoyl-[acp] <=> (3R)-3-Hydroxydodecanoyl-[acyl-carrier protein]. (3R)-3-Hydroxydodecanoyl-[acyl-carrier protein] + NADP+ <=> 3-Oxododecanoyl-[acp] + NADPH + H+ (R04964, EC 2.3.1.85, 1.1.1.-). Catalysed by fatty acid synthase, animal type: fasn; carbonyl reductase 4 / 3-oxoacyl-[acyl-carrier protein] reductase beta subunit: cbr4.
19. (3R)-3-Hydroxydodecanoyl-[acyl-carrier protein] <=> trans-Dodec-2-enoyl-[acp]. (3R)-3-Hydroxydodecanoyl-[acyl-carrier protein] <=> trans-Dodec-2-enoyl-[acp] + H2O (R04965, EC 2.3.1.85, 4.2.1.-). Catalysed by fatty acid synthase, animal type: fasn; 3-hydroxyacyl-thioester dehydratase, animal type: 124402136.
20. trans-Dodec-2-enoyl-[acp] <=> Dodecanoyl-[acyl-carrier protein]. Dodecanoyl-[acyl-carrier protein] + NADP+ <=> trans-Dodec-2-enoyl-[acp] + NADPH + H+ (R04725, EC 2.3.1.85, 1.3.1.-). Catalysed by fatty acid synthase, animal type: fasn; mitochondrial enoyl-[acyl-carrier protein] reductase / trans-2-enoyl-CoA reductase: mecr.
21. Dodecanoyl-[acyl-carrier protein] + Malonyl-[acyl-carrier protein] <=> 3-Oxotetradecanoyl-[acp]. Dodecanoyl-[acyl-carrier protein] + Malonyl-[acyl-carrier protein] <=> 3-Oxotetradecanoyl-[acp] + CO2 + Acyl-carrier protein (R04726, EC 2.3.1.179, 2.3.1.85). Catalysed by fatty acid synthase, animal type: fasn; 3-oxoacyl-[acyl-carrier-protein] synthase II: oxsm.
22. 3-Oxotetradecanoyl-[acp] <=> (3R)-3-Hydroxytetradecanoyl-[acyl-carrier protein]. (3R)-3-Hydroxytetradecanoyl-[acyl-carrier protein] + NADP+ <=> 3-Oxotetradecanoyl-[acp] + NADPH + H+ (R04566, EC 2.3.1.85, 1.1.1.-). Catalysed by fatty acid synthase, animal type: fasn; carbonyl reductase 4 / 3-oxoacyl-[acyl-carrier protein] reductase beta subunit: cbr4.
23. (3R)-3-Hydroxytetradecanoyl-[acyl-carrier protein] <=> trans-Tetradec-2-enoyl-[acp]. (3R)-3-Hydroxytetradecanoyl-[acyl-carrier protein] <=> trans-Tetradec-2-enoyl-[acp] + H2O (R04568, EC 2.3.1.85, 4.2.1.-). Catalysed by fatty acid synthase, animal type: fasn; 3-hydroxyacyl-thioester dehydratase, animal type: 124402136.
24. trans-Tetradec-2-enoyl-[acp] <=> Tetradecanoyl-[acp]. Tetradecanoyl-[acp] + NADP+ <=> trans-Tetradec-2-enoyl-[acp] + NADPH + H+ (R04967, EC 2.3.1.85, 1.3.1.-). Catalysed by fatty acid synthase, animal type: fasn; mitochondrial enoyl-[acyl-carrier protein] reductase / trans-2-enoyl-CoA reductase: mecr.
25. Tetradecanoyl-[acp] + Malonyl-[acyl-carrier protein] <=> 3-Oxohexadecanoyl-[acp]. Tetradecanoyl-[acp] + Malonyl-[acyl-carrier protein] <=> 3-Oxohexadecanoyl-[acp] + CO2 + Acyl-carrier protein (R04968, EC 2.3.1.179, 2.3.1.85). Catalysed by fatty acid synthase, animal type: fasn; 3-oxoacyl-[acyl-carrier-protein] synthase II: oxsm.
26. 3-Oxohexadecanoyl-[acp] <=> (3R)-3-Hydroxypalmitoyl-[acyl-carrier protein]. (3R)-3-Hydroxypalmitoyl-[acyl-carrier protein] + NADP+ <=> 3-Oxohexadecanoyl-[acp] + NADPH + H+ (R04543, EC 2.3.1.85, 1.1.1.-). Catalysed by fatty acid synthase, animal type: fasn; carbonyl reductase 4 / 3-oxoacyl-[acyl-carrier protein] reductase beta subunit: cbr4.
27. (3R)-3-Hydroxypalmitoyl-[acyl-carrier protein] <=> trans-Hexadec-2-enoyl-[acp]. (3R)-3-Hydroxypalmitoyl-[acyl-carrier protein] <=> trans-Hexadec-2-enoyl-[acp] + H2O (R04544, EC 2.3.1.85, 4.2.1.-). Catalysed by fatty acid synthase, animal type: fasn; 3-hydroxyacyl-thioester dehydratase, animal type: 124402136.
28. trans-Hexadec-2-enoyl-[acp] <=> Hexadecanoyl-[acp]. Hexadecanoyl-[acp] + NADP+ <=> trans-Hexadec-2-enoyl-[acp] + NADPH + H+ (R04970, EC 2.3.1.85, 1.3.1.-). Catalysed by fatty acid synthase, animal type: fasn; mitochondrial enoyl-[acyl-carrier protein] reductase / trans-2-enoyl-CoA reductase: mecr.

[beta-Oxidation (module M00087, complete in this genome)]
1. Palmitoyl-CoA <=> trans-Hexadec-2-enoyl-CoA. Palmitoyl-CoA + FAD <=> trans-Hexadec-2-enoyl-CoA + FADH2 (R01279, EC 1.3.3.6, 1.3.8.7, 1.3.8.8, 1.3.8.9). Catalysed by acyl-CoA oxidase: acox3 (124387919), acox1 (124398926); acyl-CoA dehydrogenase: acadm (124394464); long-chain-acyl-CoA dehydrogenase: acadl (124396059); very long chain acyl-CoA dehydrogenase: acadvl (124387396).
2. trans-Hexadec-2-enoyl-CoA <=> (S)-3-Hydroxyhexadecanoyl-CoA. (S)-3-Hydroxyhexadecanoyl-CoA <=> trans-Hexadec-2-enoyl-CoA + H2O (R04738, EC 4.2.1.17). Catalysed by enoyl-CoA hydratase: echs1 (124393984); enoyl-CoA hydratase / 3-hydroxyacyl-CoA dehydrogenase / 3,2-trans-enoyl-CoA isomerase: ehhadh (124382620); enoyl-CoA hydratase / long-chain 3-hydroxyacyl-CoA dehydrogenase: hadhaa (124400829).
3. (S)-3-Hydroxyhexadecanoyl-CoA <=> 3-Oxopalmitoyl-CoA. (S)-3-Hydroxyhexadecanoyl-CoA + NAD+ <=> 3-Oxopalmitoyl-CoA + NADH + H+ (R04737, EC 1.1.1.211, 1.1.1.35). Catalysed by 3-hydroxyacyl-CoA dehydrogenase: hadh (124378290); enoyl-CoA hydratase / 3-hydroxyacyl-CoA dehydrogenase / 3,2-trans-enoyl-CoA isomerase: ehhadh; enoyl-CoA hydratase / long-chain 3-hydroxyacyl-CoA dehydrogenase: hadhaa.
4. 3-Oxopalmitoyl-CoA <=> Tetradecanoyl-CoA + Acetyl-CoA. Tetradecanoyl-CoA + Acetyl-CoA <=> CoA + 3-Oxopalmitoyl-CoA (R03991, EC 2.3.1.16). Catalysed by acetyl-CoA acyltransferase 2: acaa2 (124400027); acetyl-CoA acyltransferase: hadhb (124400830); acetyl-CoA acyltransferase 1: acaa1 (124403788).
5. Tetradecanoyl-CoA <=> trans-Tetradec-2-enoyl-CoA. Tetradecanoyl-CoA + FAD <=> trans-Tetradec-2-enoyl-CoA + FADH2 (R03990, EC 1.3.3.6, 1.3.8.7, 1.3.8.8, 1.3.8.9). Catalysed by acyl-CoA oxidase: acox3, acox1; acyl-CoA dehydrogenase: acadm; long-chain-acyl-CoA dehydrogenase: acadl; very long chain acyl-CoA dehydrogenase: acadvl.
6. trans-Tetradec-2-enoyl-CoA <=> (S)-3-Hydroxytetradecanoyl-CoA. (S)-3-Hydroxytetradecanoyl-CoA <=> trans-Tetradec-2-enoyl-CoA + H2O (R04740, EC 4.2.1.17). Catalysed by enoyl-CoA hydratase: echs1; enoyl-CoA hydratase / 3-hydroxyacyl-CoA dehydrogenase / 3,2-trans-enoyl-CoA isomerase: ehhadh; enoyl-CoA hydratase / long-chain 3-hydroxyacyl-CoA dehydrogenase: hadhaa.
7. (S)-3-Hydroxytetradecanoyl-CoA <=> 3-Oxotetradecanoyl-CoA. (S)-3-Hydroxytetradecanoyl-CoA + NAD+ <=> 3-Oxotetradecanoyl-CoA + NADH (R04739, EC 1.1.1.211, 1.1.1.35). Catalysed by 3-hydroxyacyl-CoA dehydrogenase: hadh; enoyl-CoA hydratase / 3-hydroxyacyl-CoA dehydrogenase / 3,2-trans-enoyl-CoA isomerase: ehhadh; enoyl-CoA hydratase / long-chain 3-hydroxyacyl-CoA dehydrogenase: hadhaa.
8. 3-Oxotetradecanoyl-CoA <=> Lauroyl-CoA + Acetyl-CoA. Lauroyl-CoA + Acetyl-CoA <=> CoA + 3-Oxotetradecanoyl-CoA (R03858, EC 2.3.1.16). Catalysed by acetyl-CoA acyltransferase 2: acaa2; acetyl-CoA acyltransferase: hadhb; acetyl-CoA acyltransferase 1: acaa1.
9. Lauroyl-CoA <=> 2-trans-Dodecenoyl-CoA. Lauroyl-CoA + FAD <=> 2-trans-Dodecenoyl-CoA + FADH2 (R03857, EC 1.3.3.6, 1.3.8.7, 1.3.8.8). Catalysed by acyl-CoA oxidase: acox3, acox1; acyl-CoA dehydrogenase: acadm; long-chain-acyl-CoA dehydrogenase: acadl.
10. 2-trans-Dodecenoyl-CoA <=> (S)-3-Hydroxydodecanoyl-CoA. (S)-3-Hydroxydodecanoyl-CoA <=> 2-trans-Dodecenoyl-CoA + H2O (R04170, EC 4.2.1.17). Catalysed by enoyl-CoA hydratase: echs1; enoyl-CoA hydratase / 3-hydroxyacyl-CoA dehydrogenase / 3,2-trans-enoyl-CoA isomerase: ehhadh; enoyl-CoA hydratase / long-chain 3-hydroxyacyl-CoA dehydrogenase: hadhaa.
11. (S)-3-Hydroxydodecanoyl-CoA <=> 3-Oxododecanoyl-CoA. (S)-3-Hydroxydodecanoyl-CoA + NAD+ <=> 3-Oxododecanoyl-CoA + NADH + H+ (R04741, EC 1.1.1.211, 1.1.1.35). Catalysed by 3-hydroxyacyl-CoA dehydrogenase: hadh; enoyl-CoA hydratase / 3-hydroxyacyl-CoA dehydrogenase / 3,2-trans-enoyl-CoA isomerase: ehhadh; enoyl-CoA hydratase / long-chain 3-hydroxyacyl-CoA dehydrogenase: hadhaa.
12. 3-Oxododecanoyl-CoA <=> Decanoyl-CoA + Acetyl-CoA. Decanoyl-CoA + Acetyl-CoA <=> CoA + 3-Oxododecanoyl-CoA (R04742, EC 2.3.1.16). Catalysed by acetyl-CoA acyltransferase 2: acaa2; acetyl-CoA acyltransferase: hadhb; acetyl-CoA acyltransferase 1: acaa1.
13. Decanoyl-CoA <=> trans-Dec-2-enoyl-CoA. Decanoyl-CoA + FAD <=> trans-Dec-2-enoyl-CoA + FADH2 (R04754, EC 1.3.3.6, 1.3.8.7, 1.3.8.8). Catalysed by acyl-CoA oxidase: acox3, acox1; acyl-CoA dehydrogenase: acadm; long-chain-acyl-CoA dehydrogenase: acadl.
14. trans-Dec-2-enoyl-CoA <=> (S)-Hydroxydecanoyl-CoA. (S)-Hydroxydecanoyl-CoA <=> trans-Dec-2-enoyl-CoA + H2O (R04744, EC 4.2.1.17). Catalysed by enoyl-CoA hydratase: echs1; enoyl-CoA hydratase / 3-hydroxyacyl-CoA dehydrogenase / 3,2-trans-enoyl-CoA isomerase: ehhadh; enoyl-CoA hydratase / long-chain 3-hydroxyacyl-CoA dehydrogenase: hadhaa.
15. (S)-Hydroxydecanoyl-CoA <=> 3-Oxodecanoyl-CoA. (S)-Hydroxydecanoyl-CoA + NAD+ <=> 3-Oxodecanoyl-CoA + NADH + H+ (R04743, EC 1.1.1.211, 1.1.1.35). Catalysed by 3-hydroxyacyl-CoA dehydrogenase: hadh; enoyl-CoA hydratase / 3-hydroxyacyl-CoA dehydrogenase / 3,2-trans-enoyl-CoA isomerase: ehhadh; enoyl-CoA hydratase / long-chain 3-hydroxyacyl-CoA dehydrogenase: hadhaa.
16. 3-Oxodecanoyl-CoA <=> Octanoyl-CoA + Acetyl-CoA. Octanoyl-CoA + Acetyl-CoA <=> CoA + 3-Oxodecanoyl-CoA (R03778, EC 2.3.1.16). Catalysed by acetyl-CoA acyltransferase 2: acaa2; acetyl-CoA acyltransferase: hadhb; acetyl-CoA acyltransferase 1: acaa1.
17. Octanoyl-CoA <=> trans-Oct-2-enoyl-CoA. Octanoyl-CoA + FAD <=> trans-Oct-2-enoyl-CoA + FADH2 (R03777, EC 1.3.3.6, 1.3.8.7, 1.3.8.8). Catalysed by acyl-CoA oxidase: acox3, acox1; acyl-CoA dehydrogenase: acadm; long-chain-acyl-CoA dehydrogenase: acadl.
18. trans-Oct-2-enoyl-CoA <=> (S)-3-Hydroxyoctanoyl-CoA. (S)-3-Hydroxyoctanoyl-CoA <=> trans-Oct-2-enoyl-CoA + H2O (R04746, EC 4.2.1.17). Catalysed by enoyl-CoA hydratase: echs1; enoyl-CoA hydratase / 3-hydroxyacyl-CoA dehydrogenase / 3,2-trans-enoyl-CoA isomerase: ehhadh; enoyl-CoA hydratase / long-chain 3-hydroxyacyl-CoA dehydrogenase: hadhaa.
19. (S)-3-Hydroxyoctanoyl-CoA <=> 3-Oxooctanoyl-CoA. (S)-3-Hydroxyoctanoyl-CoA + NAD+ <=> 3-Oxooctanoyl-CoA + NADH + H+ (R04745, EC 1.1.1.211, 1.1.1.35). Catalysed by 3-hydroxyacyl-CoA dehydrogenase: hadh; enoyl-CoA hydratase / 3-hydroxyacyl-CoA dehydrogenase / 3,2-trans-enoyl-CoA isomerase: ehhadh; enoyl-CoA hydratase / long-chain 3-hydroxyacyl-CoA dehydrogenase: hadhaa.
20. 3-Oxooctanoyl-CoA <=> Hexanoyl-CoA + Acetyl-CoA. Hexanoyl-CoA + Acetyl-CoA <=> CoA + 3-Oxooctanoyl-CoA (R04747, EC 2.3.1.16). Catalysed by acetyl-CoA acyltransferase 2: acaa2; acetyl-CoA acyltransferase: hadhb; acetyl-CoA acyltransferase 1: acaa1.
21. Hexanoyl-CoA <=> trans-Hex-2-enoyl-CoA. Hexanoyl-CoA + FAD <=> trans-Hex-2-enoyl-CoA + FADH2 (R04751, EC 1.3.3.6, 1.3.8.1, 1.3.8.5, 1.3.8.7, 1.3.8.8). Catalysed by acyl-CoA oxidase: acox3, acox1; butyryl-CoA dehydrogenase: acads (124393505); acyl-CoA dehydrogenase: acadm; long-chain-acyl-CoA dehydrogenase: acadl; short-chain 2-methylacyl-CoA dehydrogenase: acadsb (124388480).
22. trans-Hex-2-enoyl-CoA <=> (S)-Hydroxyhexanoyl-CoA. (S)-Hydroxyhexanoyl-CoA <=> trans-Hex-2-enoyl-CoA + H2O (R04749, EC 4.2.1.17). Catalysed by enoyl-CoA hydratase: echs1; enoyl-CoA hydratase / 3-hydroxyacyl-CoA dehydrogenase / 3,2-trans-enoyl-CoA isomerase: ehhadh; enoyl-CoA hydratase / long-chain 3-hydroxyacyl-CoA dehydrogenase: hadhaa.
23. (S)-Hydroxyhexanoyl-CoA <=> 3-Oxohexanoyl-CoA. (S)-Hydroxyhexanoyl-CoA + NAD+ <=> 3-Oxohexanoyl-CoA + NADH + H+ (R04748, EC 1.1.1.211, 1.1.1.35). Catalysed by 3-hydroxyacyl-CoA dehydrogenase: hadh; enoyl-CoA hydratase / 3-hydroxyacyl-CoA dehydrogenase / 3,2-trans-enoyl-CoA isomerase: ehhadh; enoyl-CoA hydratase / long-chain 3-hydroxyacyl-CoA dehydrogenase: hadhaa.
24. 3-Oxohexanoyl-CoA <=> Butanoyl-CoA + Acetyl-CoA. Acetyl-CoA + Butanoyl-CoA <=> CoA + 3-Oxohexanoyl-CoA (R01177, EC 2.3.1.16, 2.3.1.9). Catalysed by acetyl-CoA C-acetyltransferase: acat2 (124377081), acat1 (124393364); acetyl-CoA acyltransferase 2: acaa2; acetyl-CoA acyltransferase: hadhb; acetyl-CoA acyltransferase 1: acaa1.
25. Butanoyl-CoA <=> Crotonoyl-CoA. Butanoyl-CoA + FAD <=> FADH2 + Crotonoyl-CoA (R01175, EC 1.3.3.6, 1.3.8.1, 1.3.8.7). Catalysed by acyl-CoA oxidase: acox3, acox1; butyryl-CoA dehydrogenase: acads; acyl-CoA dehydrogenase: acadm; short-chain 2-methylacyl-CoA dehydrogenase: acadsb.
26. Crotonoyl-CoA <=> (S)-3-Hydroxybutanoyl-CoA. (S)-3-Hydroxybutanoyl-CoA <=> Crotonoyl-CoA + H2O (R03026, EC 4.2.1.17). Catalysed by enoyl-CoA hydratase: echs1; enoyl-CoA hydratase / 3-hydroxyacyl-CoA dehydrogenase / 3,2-trans-enoyl-CoA isomerase: ehhadh; enoyl-CoA hydratase / long-chain 3-hydroxyacyl-CoA dehydrogenase: hadhaa.
27. (S)-3-Hydroxybutanoyl-CoA <=> Acetoacetyl-CoA. (S)-3-Hydroxybutanoyl-CoA + NAD+ <=> Acetoacetyl-CoA + NADH + H+ (R01975, EC 1.1.1.35). Catalysed by 3-hydroxyacyl-CoA dehydrogenase: hadh; enoyl-CoA hydratase / 3-hydroxyacyl-CoA dehydrogenase / 3,2-trans-enoyl-CoA isomerase: ehhadh.
28. Acetoacetyl-CoA <=> Acetyl-CoA. 2 Acetyl-CoA <=> CoA + Acetoacetyl-CoA (R00238, EC 2.3.1.16, 2.3.1.9). Catalysed by acetyl-CoA C-acetyltransferase: acat2, acat1; acetyl-CoA acyltransferase 2: acaa2; acetyl-CoA acyltransferase: hadhb; acetyl-CoA acyltransferase 1: acaa1.

[Fatty acid elongation in mitochondria (module M00085, complete in this genome)]
1. Acyl-CoA + Acetyl-CoA => 3-Oxoacyl-CoA. Acyl-CoA + Acetyl-CoA <=> CoA + 3-Oxoacyl-CoA (R00391, EC 2.3.1.16). Catalysed by acetyl-CoA acyltransferase 2: acaa2; acetyl-CoA acyltransferase: hadhb.
2. 3-Oxoacyl-CoA => (3S)-3-Hydroxyacyl-CoA. (3S)-3-Hydroxyacyl-CoA + NAD+ <=> 3-Oxoacyl-CoA + NADH + H+ (R01778, EC 1.1.1.211, 1.1.1.35). Catalysed by 3-hydroxyacyl-CoA dehydrogenase: hadh; enoyl-CoA hydratase / long-chain 3-hydroxyacyl-CoA dehydrogenase: hadhaa.
3. (3S)-3-Hydroxyacyl-CoA => trans-2,3-Dehydroacyl-CoA. (3S)-3-Hydroxyacyl-CoA <=> trans-2,3-Dehydroacyl-CoA + H2O (R02685, EC 4.2.1.17). Catalysed by enoyl-CoA hydratase: echs1; enoyl-CoA hydratase / long-chain 3-hydroxyacyl-CoA dehydrogenase: hadhaa.
4. trans-2,3-Dehydroacyl-CoA => Acyl-CoA. Acyl-CoA + NADP+ <=> trans-2,3-Dehydroacyl-CoA + NADPH + H+ (R07162, EC 1.3.1.38). Catalysed by mitochondrial enoyl-[acyl-carrier protein] reductase / trans-2-enoyl-CoA reductase: mecr.
5. From the substrate of step 1: Butanoyl-CoA + Acetyl-CoA <=> 3-Oxohexanoyl-CoA. Reaction R01177 (acat2, acat1, acaa2, hadhb, acaa1), as in step 24 of module M00087.
6. 3-Oxohexanoyl-CoA <=> (S)-Hydroxyhexanoyl-CoA. Reaction R04748 (hadh, ehhadh, hadhaa), as in step 23 of module M00087.
7. (S)-Hydroxyhexanoyl-CoA <=> trans-Hex-2-enoyl-CoA. Reaction R04749 (echs1, ehhadh, hadhaa), as in step 22 of module M00087.
8. trans-Hex-2-enoyl-CoA <=> Hexanoyl-CoA. trans-Hex-2-enoyl-CoA + NADPH + H+ <=> Hexanoyl-CoA + NADP+ (R06985, EC 1.3.1.38). Catalysed by mitochondrial enoyl-[acyl-carrier protein] reductase / trans-2-enoyl-CoA reductase: mecr.
9. Hexanoyl-CoA + Acetyl-CoA <=> 3-Oxooctanoyl-CoA. Reaction R04747 (acaa2, hadhb, acaa1), as in step 20 of module M00087.
10. 3-Oxooctanoyl-CoA <=> (S)-3-Hydroxyoctanoyl-CoA. Reaction R04745 (hadh, ehhadh, hadhaa), as in step 19 of module M00087.
11. (S)-3-Hydroxyoctanoyl-CoA <=> trans-Oct-2-enoyl-CoA. Reaction R04746 (echs1, ehhadh, hadhaa), as in step 18 of module M00087.
12. trans-Oct-2-enoyl-CoA <=> Octanoyl-CoA. Octanoyl-CoA + NADP+ <=> trans-Oct-2-enoyl-CoA + NADPH + H+ (R03776, EC 1.3.1.38). Catalysed by mitochondrial enoyl-[acyl-carrier protein] reductase / trans-2-enoyl-CoA reductase: mecr.
13. Octanoyl-CoA + Acetyl-CoA <=> 3-Oxodecanoyl-CoA. Reaction R03778 (acaa2, hadhb, acaa1), as in step 16 of module M00087.
14. 3-Oxodecanoyl-CoA <=> (S)-Hydroxydecanoyl-CoA. Reaction R04743 (hadh, ehhadh, hadhaa), as in step 15 of module M00087.
15. (S)-Hydroxydecanoyl-CoA <=> trans-Dec-2-enoyl-CoA. Reaction R04744 (echs1, ehhadh, hadhaa), as in step 14 of module M00087.
16. trans-Dec-2-enoyl-CoA <=> Decanoyl-CoA. Decanoyl-CoA + NADP+ <=> trans-Dec-2-enoyl-CoA + NADPH + H+ (R04753, EC 1.3.1.38). Catalysed by mitochondrial enoyl-[acyl-carrier protein] reductase / trans-2-enoyl-CoA reductase: mecr.
17. Decanoyl-CoA + Acetyl-CoA <=> 3-Oxododecanoyl-CoA. Reaction R04742 (acaa2, hadhb, acaa1), as in step 12 of module M00087.
18. 3-Oxododecanoyl-CoA <=> (S)-3-Hydroxydodecanoyl-CoA. Reaction R04741 (hadh, ehhadh, hadhaa), as in step 11 of module M00087.
19. (S)-3-Hydroxydodecanoyl-CoA <=> 2-trans-Dodecenoyl-CoA. Reaction R04170 (echs1, ehhadh, hadhaa), as in step 10 of module M00087.
20. 2-trans-Dodecenoyl-CoA <=> Lauroyl-CoA. Lauroyl-CoA + NADP+ <=> 2-trans-Dodecenoyl-CoA + NADPH + H+ (R03856, EC 1.3.1.38). Catalysed by mitochondrial enoyl-[acyl-carrier protein] reductase / trans-2-enoyl-CoA reductase: mecr.
21. Lauroyl-CoA + Acetyl-CoA <=> 3-Oxotetradecanoyl-CoA. Reaction R03858 (acaa2, hadhb, acaa1), as in step 8 of module M00087.
22. 3-Oxotetradecanoyl-CoA <=> (S)-3-Hydroxytetradecanoyl-CoA. Reaction R04739 (hadh, ehhadh, hadhaa), as in step 7 of module M00087.
23. (S)-3-Hydroxytetradecanoyl-CoA <=> trans-Tetradec-2-enoyl-CoA. Reaction R04740 (echs1, ehhadh, hadhaa), as in step 6 of module M00087.
24. trans-Tetradec-2-enoyl-CoA <=> Tetradecanoyl-CoA. Tetradecanoyl-CoA + NADP+ <=> trans-Tetradec-2-enoyl-CoA + NADPH + H+ (R03989, EC 1.3.1.38). Catalysed by mitochondrial enoyl-[acyl-carrier protein] reductase / trans-2-enoyl-CoA reductase: mecr.
25. Tetradecanoyl-CoA + Acetyl-CoA <=> 3-Oxopalmitoyl-CoA. Reaction R03991 (acaa2, hadhb, acaa1), as in step 4 of module M00087.
26. 3-Oxopalmitoyl-CoA <=> (S)-3-Hydroxyhexadecanoyl-CoA. Reaction R04737 (hadh, ehhadh, hadhaa), as in step 3 of module M00087.
27. (S)-3-Hydroxyhexadecanoyl-CoA <=> trans-Hexadec-2-enoyl-CoA. Reaction R04738 (echs1, ehhadh, hadhaa), as in step 2 of module M00087.
28. trans-Hexadec-2-enoyl-CoA <=> Palmitoyl-CoA. Palmitoyl-CoA + NADP+ <=> trans-Hexadec-2-enoyl-CoA + NADPH + H+ (R01278, EC 1.3.1.38). Catalysed by mitochondrial enoyl-[acyl-carrier protein] reductase / trans-2-enoyl-CoA reductase: mecr.

[Cholesterol biosynthesis, FPP => cholesterol (module M00101, complete in this genome)]
1. trans,trans-Farnesyl diphosphate <=> Presqualene diphosphate. 2 trans,trans-Farnesyl diphosphate <=> Diphosphate + Presqualene diphosphate (R00702, EC 2.5.1.21). Catalysed by farnesyl-diphosphate farnesyltransferase: fdft1 (124401516).
2. Presqualene diphosphate <=> Squalene. Presqualene diphosphate + NADPH + H+ <=> Diphosphate + Squalene + NADP+ (R02872, EC 2.5.1.21). Catalysed by farnesyl-diphosphate farnesyltransferase: fdft1.
3. Squalene <=> (S)-2,3-Epoxysqualene. Squalene + Oxygen + [Reduced NADPH---hemoprotein reductase] <=> (S)-2,3-Epoxysqualene + [Oxidized NADPH---hemoprotein reductase] + H2O (R02874, EC 1.14.14.17). Catalysed by squalene monooxygenase: sqlea (124375414).
4. (S)-2,3-Epoxysqualene <=> Lanosterol (R03199, EC 5.4.99.7). Catalysed by lanosterol synthase: lss (124383367).
5. Lanosterol <=> 4,4-Dimethyl-5alpha-cholesta-8,14,24-trien-3beta-ol. Lanosterol + 3 [Reduced NADPH---hemoprotein reductase] + 3 Oxygen <=> 4,4-Dimethyl-5alpha-cholesta-8,14,24-trien-3beta-ol + Formate + 3 [Oxidized NADPH---hemoprotein reductase] + 4 H2O (R05640, EC 1.14.14.154). Catalysed by sterol 14alpha-demethylase: cyp51a1 (124392169).
6. 4,4-Dimethyl-5alpha-cholesta-8,14,24-trien-3beta-ol <=> 14-Demethyllanosterol. 14-Demethyllanosterol + NADP+ <=> 4,4-Dimethyl-5alpha-cholesta-8,14,24-trien-3beta-ol + NADPH + H+ (R05639, EC 1.3.1.70). Catalysed by Delta14-sterol reductase: tm7sf2 (124393938); Delta14-sterol reductase (lamin-B receptor): lbr (124377407).
7. 14-Demethyllanosterol <=> 4alpha-Methylzymosterol-4-carboxylate. 14-Demethyllanosterol + 6 Ferrocytochrome b5 + 3 Oxygen + 6 H+ <=> 4alpha-Methylzymosterol-4-carboxylate + 6 Ferricytochrome b5 + 4 H2O (R07509, EC 1.14.18.9). Catalysed by methylsterol monooxygenase: msmo1 (124381332).
8. 4alpha-Methylzymosterol-4-carboxylate <=> 3-Keto-4-methylzymosterol. 4alpha-Methylzymosterol-4-carboxylate + NADP+ <=> 3-Keto-4-methylzymosterol + NADPH + H+ + CO2 (R07494, EC 1.1.1.170). Catalysed by sterol-4alpha-carboxylate 3-dehydrogenase (decarboxylating): nsdhl (124386454).
9. 3-Keto-4-methylzymosterol <=> 4alpha-Methylzymosterol. 3-Keto-4-methylzymosterol + NADPH + H+ <=> 4alpha-Methylzymosterol + NADP+ (R07495, EC 1.1.1.270). Catalysed by 17beta-estradiol 17-dehydrogenase / 3beta-hydroxysteroid 3-dehydrogenase: hsd17b7 (124388015).
10. 4alpha-Methylzymosterol <=> 4alpha-Carboxy-5alpha-cholesta-8,24-dien-3beta-ol. 4alpha-Methylzymosterol + 6 Ferrocytochrome b5 + 3 Oxygen + 6 H+ <=> 4alpha-Carboxy-5alpha-cholesta-8,24-dien-3beta-ol + 6 Ferricytochrome b5 + 4 H2O (R12403, EC 1.14.18.9). Catalysed by methylsterol monooxygenase: msmo1.
11. 4alpha-Carboxy-5alpha-cholesta-8,24-dien-3beta-ol <=> Zymosterone. 4alpha-Carboxy-5alpha-cholesta-8,24-dien-3beta-ol + NADP+ <=> Zymosterone + NADPH + H+ + CO2 (R12404, EC 1.1.1.170). Catalysed by sterol-4alpha-carboxylate 3-dehydrogenase (decarboxylating): nsdhl.
12. Zymosterone <=> Zymosterol. Zymosterone + NADPH + H+ <=> Zymosterol + NADP+ (R12405, EC 1.1.1.270). Catalysed by 17beta-estradiol 17-dehydrogenase / 3beta-hydroxysteroid 3-dehydrogenase: hsd17b7.
13. Zymosterol <=> 5alpha-Cholest-8-en-3beta-ol. Zymosterol + NADPH + H+ <=> 5alpha-Cholest-8-en-3beta-ol + NADP+ (R07498, EC 1.3.1.72). Catalysed by Delta24-sterol reductase: dhcr24 (124376951).
14. 5alpha-Cholest-8-en-3beta-ol <=> Lathosterol. Lathosterol <=> 5alpha-Cholest-8-en-3beta-ol (R03353, EC 5.3.3.5). Catalysed by cholestenol Delta-isomerase: 124399069.
15. Lathosterol <=> 7-Dehydrocholesterol. Lathosterol + 2 Ferrocytochrome b5 + Oxygen + 2 H+ <=> 7-Dehydrocholesterol + 2 Ferricytochrome b5 + 2 H2O (R07215, EC 1.14.19.20). Catalysed by Delta7-sterol 5-desaturase: sc5d (124397552).
16. 7-Dehydrocholesterol <=> Cholesterol. Cholesterol + NAD+ <=> 7-Dehydrocholesterol + NADH + H+ (R01451, EC 1.3.1.21). Catalysed by 7-dehydrocholesterol reductase: dhcr7 (124391053). Alternatively: Cholesterol + NADP+ <=> 7-Dehydrocholesterol + NADPH + H+ (R01456, EC 1.3.1.21). Catalysed by 7-dehydrocholesterol reductase: dhcr7.

[N-glycan precursor biosynthesis (module M00055, complete in this genome)]
1. Dolichyl phosphate <=> N-Acetyl-D-glucosaminyldiphosphodolichol. UDP-N-acetyl-alpha-D-glucosamine + Dolichyl phosphate <=> UMP + N-Acetyl-D-glucosaminyldiphosphodolichol (R05969, EC 2.7.8.15). Catalysed by UDP-N-acetylglucosamine--dolichyl-phosphate N-acetylglucosaminephosphotransferase: dpagt1 (124379533).
2. N-Acetyl-D-glucosaminyldiphosphodolichol <=> N,N'-Chitobiosyldiphosphodolichol. UDP-N-acetyl-D-glucosamine + N-Acetyl-D-glucosaminyldiphosphodolichol <=> UDP + N,N'-Chitobiosyldiphosphodolichol (R05970, EC 2.4.1.141). Catalysed by beta-1,4-N-acetylglucosaminyltransferase: zgc:92907 (124385989), alg13 (124398390); beta-1,4-N-acetylglucosaminyltransferase: alg14 (124385222).
